bin_015 (David-Lee86/min-com-choc): guanosine ribonucleotides de novo biosynthesis
Organism: an organism or community that the file does not name
4 reactions and 6 genes.

reaction | equation | compartment | EC | gene rule | PMID
ATP:nucleoside-diphosphate phosphatransferase | ATP + GDP => ADP + GTP | cytosol | - | bin_015_contig11_43302_43568_+ | -
IMP:NAD+ oxidoreductase | IMP + H2O + NAD+ <=> XMP + NADH + H+ | cytosol | - | - | -
Xanthosine-5'-phosphate:L-glutamine amido-ligase (AMP-forming) | XMP + H2O + L-glutamine + ATP => 2 H+ + L-glutamate + GMP + diphosphate + AMP | cytosol | - | (bin_015_contig5_49192_49461_+) or (bin_015_contig5_48272_49177_+) or (bin_015_contig5_49571_49870_+) | -
ATP:(d)GMP phosphotransferase | ATP + GMP <=> ADP + GDP | cytosol | - | (bin_015_contig4_132745_133032_+) or (bin_015_contig4_133090_133341_+) | -